Ascorbate and aldarate metabolism in Klebsiella pneumoniae VAKPC252
Subsystem of AGORA2 Klebsiella pneumoniae VAKPC252, a genome-scale metabolic model of Klebsiella pneumoniae VAKPC252, version 2.01. It holds 8 reactions and 18 genes.
Reactions are grouped by the subsystem they have in other AGORA2 strains.

1. L-ascorbate 6-phosphate lactonase, EC 3.1.1.-
   L-ascorbate-6-phosphate + H2O -> 3-keto-L-gulonate-6-phosphate + H+  (cytoplasm)
   Genes: HK40_RS13615
   MetaNetX MNXR68413

2. 2,5-diketo-D-gluconate reductase (NADPH)
   2,5-diketo-D-gluconate + H+ + NADPH <-> 5-Dehydro-D-gluconate + NADP+  (cytoplasm)
   Genes: WP_002908287.1 or WP_002908285.1

3. galactarate dehydratase, EC 4.2.1.42
   D-Galactarate -> 5-Dehydro-4-deoxy-D-glucarate + H2O  (cytoplasm)
   Genes: HK40_RS23100 or HK40_RS20510 or WP_004152487.1 or HK40_RS13910 or HK40_RS11795 or WP_002883303.1 or HK40_RS11820
   MetaNetX MNXR2498

4. 5-dehydro-4-deoxyglucarate aldolase, EC 4.1.2.20
   5-Dehydro-4-deoxy-D-glucarate -> 2-Hydroxy-3-oxopropanoate + Pyruvate  (cytoplasm)
   Genes: HK40_RS23115
   MetaNetX MNXR2674

5. 2-dehydro-3-deoxyglucarate aldolase (EC 4.1.2.20)
   2-Hydroxy-3-oxopropanoate + Pyruvate <-> 2-Dehydro-3-deoxy-D-glucarate  (cytoplasm)
   Genes: HK40_RS23115
   MetaNetX MNXR6097

6. glucarate dehydratase, EC 4.2.1.40
   D-glucarate(2-) -> 5-Dehydro-4-deoxy-D-glucarate + H2O  (cytoplasm)
   Genes: WP_002915224.1 or WP_002915223.1 or HK40_RS07355 or WP_002892496.1 or WP_002886970.1
   MetaNetX MNXR2675

7. D-glucarate hydro-lyase, EC 4.2.1.40
   D-glucarate(2-) -> 2-Dehydro-3-deoxy-D-glucarate + H2O  (cytoplasm)
   Genes: WP_002915223.1 or WP_002915224.1 or HK40_RS07355 or WP_002892496.1 or WP_002886970.1
   MetaNetX MNXR17798

8. L-Gulono-1,4-lactone lactonohydrolase
   L-gulono-1,4-lactone + H2O <-> L-gulonate + H+  (cytoplasm)
   Genes: WP_002910438.1 or WP_002889433.1

Genes: HK40_RS23115, HK40_RS13615, WP_002908287.1, WP_002908285.1, HK40_RS23100, HK40_RS20510, WP_004152487.1, HK40_RS13910, HK40_RS11795, WP_002883303.1, HK40_RS11820, WP_002915224.1, WP_002915223.1, HK40_RS07355, WP_002892496.1, WP_002886970.1, WP_002910438.1, WP_002889433.1